One subsystem of AGORA 1.03 Acinetobacter calcoaceticus PHEA-2, a genome-scale metabolic model of Acinetobacter calcoaceticus PHEA-2: 181 reactions and 105 genes.

1. Demand for ATP, Cytosolic
   ATP + H2O -> ADP + H+ + phosphate  (cytosol)

2. DNA replication
   -> DNA replication  (cytosol)
   Genes: g.3519.peg.2217 and g.3519.peg.1768 and g.3519.peg.2196 and g.3519.peg.2413 and g.3519.peg.187 and g.3519.peg.2289 and g.3519.peg.2086 and (g.3519.peg.1981 or g.3519.peg.1841) and unknown genes and g.3519.peg.1704 and g.3519.peg.3342 and unknown gene and g.3519.peg.3578 and (g.3519.peg.850 or g.3519.peg.2931) and g.3519.peg.3118 and unknown gene and g.3519.peg.1908 and g.3519.peg.1087 and g.3519.peg.3048 and unknown gene and g.3519.peg.3360

3. Protein biosynthesis
   -> Protein biosynthesis  (cytosol)
   Genes: g.3519.peg.2015 and g.3519.peg.1117 and g.3519.peg.1333 and g.3519.peg.1965 and g.3519.peg.2453 and g.3519.peg.1137 and g.3519.peg.1048 and g.3519.peg.2361 and g.3519.peg.1163 and g.3519.peg.2377 and g.3519.peg.1770 and g.3519.peg.1790 and g.3519.peg.3415 and g.3519.peg.710 and g.3519.peg.1139 and g.3519.peg.1831 and g.3519.peg.354 and g.3519.peg.1029 and g.3519.peg.1223 and g.3519.peg.2273 and g.3519.peg.3194 and g.3519.peg.636 and g.3519.peg.2657 and g.3519.peg.1080 and g.3519.peg.1074 and g.3519.peg.1739 and unknown gene and g.3519.peg.2537 and g.3519.peg.510 and g.3519.peg.1030 and g.3519.peg.2622 and g.3519.peg.2863 and g.3519.peg.2630 and g.3519.peg.1356 and g.3519.peg.1312 and g.3519.peg.2924 and g.3519.peg.1602 and g.3519.peg.1573 and g.3519.peg.1100 and g.3519.peg.1229 and g.3519.peg.1465 and g.3519.peg.2462 and unknown gene and g.3519.peg.3404 and g.3519.peg.1789 and g.3519.peg.1967 and g.3519.peg.1939 and (g.3519.peg.957 or g.3519.peg.2331) and g.3519.peg.685 and g.3519.peg.2075 and g.3519.peg.1004 and g.3519.peg.1315 and g.3519.peg.1205 and g.3519.peg.1242 and g.3519.peg.1948 and g.3519.peg.1473 and g.3519.peg.2997 and g.3519.peg.1476 and g.3519.peg.1657 and g.3519.peg.1644 and g.3519.peg.2807 and g.3519.peg.1609 and g.3519.peg.1650 and g.3519.peg.1658 and g.3519.peg.1203 and g.3519.peg.604 and g.3519.peg.2301 and g.3519.peg.3429 and g.3519.peg.2371 and g.3519.peg.1931 and g.3519.peg.1995 and g.3519.peg.1367 and g.3519.peg.2709 and g.3519.peg.1830 and g.3519.peg.1858 and g.3519.peg.1185 and g.3519.peg.490

4. RNA transcription
   -> RNA transcription  (cytosol)
   Genes: g.3519.peg.1435 and unknown gene and g.3519.peg.2875 and g.3519.peg.1076 and g.3519.peg.1711 and g.3519.peg.1988 and unknown gene and g.3519.peg.807 and unknown gene and g.3519.peg.2115 and g.3519.peg.1318 and (g.3519.peg.2480 or g.3519.peg.2902) and unknown gene

Boundary reactions, cytosol, leaves the system: 4-Hydroxy-benzyl alcohol; 5-deoxyribose; 5-Methylthio-D-ribose; glycolaldehyde; 5-Deoxyadenosine; L-homocysteine.

Boundary reactions, cytosol, both ways: 4,5-dihydroxy-2,3-pentanedione; Produced biomass.

Boundary reactions, extracellular space, both ways: 1,2-Diacyl-sn-glycerol (dioctadecanoyl, n-C18:0); meso-2,6-Diaminoheptanedioate; 2-Demethylmenaquinone 8; 2-Hydroxyphenylacetate; 2-Oxobutanoate; L-dopa; 3-methyl-2-oxopentanoate; 4-Aminobenzoate; (4-hydroxyphenyl)acetaldehyde; 4-hydroxyphenylacetate; 5-hydroxy-L-tryptophan; Malonate; L-cysteate(1-); L-kynurenine; acetate; acetoacetate; N-acetyl-D-glucosamine; Adenosine; Adenosylcobalamin; D-alanine; L-alanine; L-alanyl-L-aspartate; L-alanyl-L-glutamine; L-alanyl-L-glutamate; L-alanylglycine; L-alanyl-L-histidine; L-alanyl-L-leucine; L-alanyl-L-threonine; Allantoin; Arbutin; L-argininium(1+); L-asparagine; L-aspartate(1-); (R)-3-hydroxybutyrate; butyrate; butanesulfonate; calcium(2+); Cob(I)alamin; Cob(II)alamin; Cadmium; L-cysteinylglycine; Choline; chorismate; Citrate; Chloride; carbon dioxide; Co2+; cytosine; Cu2+; Cyanate; L-cysteine; Cytidine; 2-deoxyadenosine; dopaminium(1+); ethanesulfonate; Fe2+; Fe3+; Ferrichrome; Formate; D-Fructose; Fumarate; D-Galactarate; D-Galactonate; galactitol; D-Glucosamine; glycolaldehyde; D-glucose; D-glucarate(2-); L-glutamine; L-glutamate(1-); Glycine; Glycyl-L-asparagine; Glycyl-L-aspartate; glycine betaine; Glycerol; glycolate; Gly-Cys; Glycyl-L-glutamine; Glycyl-L-glutamate; Glycylleucine; Glycyl-L-methionine; Glycylphenylalanine; Glycylproline; Glycyl-L-tyrosine; Reduced glutathione; Guanine; proton; Water; Hydrogen sulfide; Hexadecanoate (n-C16:0); hexanesulfonate; Hg2+; L-histidine; histamium; Hypoxanthine; L-isoleucine; Inosine; Isethionic acid; potassium; (R)-lactate; (S)-lactate; L-leucine; L-lysinium(1+); (S)-malate(2-); Maltose; Maltohexaose; maltotriose; D-Mannose; D-Methionine; L-methionine; L-methionyl-L-alanine; L-methionine-R-sulfoxide; L-Methionine Sulfoxide; magnesium; Mn2+; D-Mannitol; 3-(n-Morpholino)Propanesulfonic Acid; Menaquinone 8; methanesulfonate; Sodium; Nicotinate; Nicotinamide; Ammonium; Nitrite; Nitrate; O2; octadecanoate (n-C18:0); octadecenoate (n-C18:1); Ornithine; phenylacetate; Lead; L-phenylalanine; Protoheme; keto-phenylpyruvate; hydrogenphosphate; propionate; Diphosphate; L-proline; Putrescine; Pyridoxamine; Pyridoxal; Pyridoxine; Ubiquinone-8; Salicin; D-glucitol; D-serine; L-serine; Siroheme; sulfate; serotonin(1+).

Boundary reactions, extracellular space, both ways: Succinate; Sucrose; sulfoacetate; Taurine; Thiamin; L-threonine; Thymidine; Trehalose; L-tryptophan; tryptaminium; thiosulfate(2-); tetradecanoate (n-C14:0); tyraminium; L-tyrosine; uracil; Uridine; L-valine; Xanthine; Zinc.

Subsystem: Exchange/demand reaction